One subsystem of SRR9222496.asm1 (Gibbons-Lab/2021_microbiome_course_data), a genome-scale metabolic model of an organism or community that the file does not name: 8 reactions and 2 genes.
The model file names no subsystems; reactions are grouped by the subsystem or pathway that their identifiers have in BiGG, VMH, KEGG or MetaCyc, so a group may be only a fragment of its pathway.

1. D Amino acid dehydrogenase  arg D
   D-Arginine + FAD + H2O -> 2-Oxoarginine + FADH2 + Ammonium  (cytosol)
   Genes: k141_54_137

2. D Amino acid dehydrogenase  orn D
   FAD + H2O + D-Ornithine -> 5-Amino-2-oxopentanoate + FADH2 + Ammonium  (cytosol)
   Genes: k141_54_137

3. D Amino acid dehydrogenase  pro D
   FAD + D-Proline -> 1-Pyrroline-2-carboxylate + FADH2  (cytosol)
   Genes: k141_54_137

4. Delta1 piperideine 2 carboxylate reductase
   1-Pyrroline-2-carboxylate + 2 H+ + NADPH -> NADP+ + L-Proline  (cytosol)

5. D Amino acid dehydrogenase  ser D
   FAD + H2O + D-Serine -> FADH2 + Hydroxypyruvate + Ammonium  (cytosol)
   Genes: k141_54_137

6. Cysteine racemase
   L-Cysteine <-> D-Cysteine  (cytosol)
   Genes: k141_173_207

7. Methionine racemase
   L-Methionine <-> D-Methionine  (cytosol)
   Genes: k141_173_207

8. D Amino acid dehydrogenase  D met
   FAD + H2O + D-Methionine -> 2-keto-4-methylthiobutyrate + FADH2 + Ammonium  (cytosol)
   Genes: k141_54_137

Genes: k141_54_137, k141_173_207

Subsystem: Alternate Carbon and Nitrogen source, D Amino acids Metabolism